39485.0 (lanl/friendlyNets): Amino sugar and nucleotide sugar metabolism
Organism: Lachnospira eligens
10 reactions and 9 genes.
The model file names no subsystems; reactions are grouped by the subsystem or pathway that their identifiers have in BiGG, VMH, KEGG or MetaCyc, so a group may be only a fragment of its pathway.

1. N-Acetyl-D-glucosamine-6-phosphate amidohydrolase, EC 3.5.1.25
   N-Acetyl-D-glucosamine 6-phosphate + H2O <-> Acetate + D-Glucosamine phosphate  (cytosol)
   Genes: UEA96710.1

2. D-glucosamine-6-phosphate aminohydrolase (ketol isomerizing), EC 3.5.99.6
   H2O + D-Glucosamine phosphate -> NH3 + D-fructose-6-phosphate  (cytosol)
   Genes: UEA96711.1

3. D-Glucosamine 1-phosphate 1,6-phosphomutase, EC 5.4.2.10
   D-Glucosamine1-phosphate <-> D-Glucosamine phosphate  (cytosol)
   Genes: UEA97803.1 or UEA98340.1

4. UDP-N-acetylmuramate:NADP+ oxidoreductase, EC 1.1.1.158, 1.3.1.98
   NADP + UDP-MurNAc <-> UDP-N-acetylglucosamine enolpyruvate + NADPH + H+  (cytosol)
   Genes: UEA98002.1

5. Acetyl-CoA:D-glucosamine-1-phosphate N-acetyltransferase, EC 2.3.1.157
   D-Glucosamine1-phosphate + Acetyl-CoA -> N-Acetyl-D-glucosamine1-phosphate + CoA + H+  (cytosol)
   Genes: UEA96816.1

6. UTP:N-acetyl-alpha-D-glucosamine-1-phosphate uridylyltransferase, EC 2.7.7.23
   UTP + N-Acetyl-D-glucosamine1-phosphate -> PPi + UDP-N-acetylglucosamine  (cytosol)
   Genes: UEA96816.1 or UEA96428.1

7. UDP-N-acetyl-D-glucosamine 2-epimerase, EC 3.2.1.183, 5.1.3.14
   H2O + UDP-N-acetylglucosamine -> N-Acetyl-D-mannosamine + UDP  (cytosol)
   Genes: UEA97718.1

8. UDP-N-acetyl-D-glucosamine 2-epimerase, EC 5.1.3.14
   UDP-N-acetylglucosamine <-> UDP-N-acetyl-D-mannosamine  (cytosol)
   Genes: UEA97718.1

9. Phosphoenolpyruvate:UDP-N-acetyl-D-glucosamine 1-carboxyvinyl-transferase, EC 2.5.1.7
   UDP-N-acetylglucosamine + Phosphoenolpyruvate -> Phosphate + UDP-N-acetylglucosamine enolpyruvate  (cytosol)
   Genes: UEA97880.1

10. UDP-N-acetyl-D-glucosamine 4-epimerase, EC 5.1.3.2, 5.1.3.7
   UDP-N-acetylglucosamine -> UDP-N-acetyl-D-galactosamine  (cytosol)